Gut microbiome atlas model msp_1054: Valine, leucine and isoleucine biosynthesis
Organism: [Clostridium] sp. CAG:780 (metagenomic species pangenome msp_1054)
4 reactions.
The model file names no subsystems; reactions are grouped by the subsystem or pathway that their identifiers have in BiGG, VMH, KEGG or MetaCyc, so a group may be only a fragment of its pathway.

- D-Citramalate <=> H2O + Citraconate in the cytosol. (R)-2-Methylmalate hydro-lyase (EC 4.2.1.35), no gene assigned.
- H2O + Citraconate <=> D-erythro-3-Methylmalate in the cytosol. rxn02751, no gene assigned.
- 2-Isopropylmalate <=> H2O + 2-Isopropylmaleate in the cytosol. 2-Isopropylmalate hydro-lyase (EC 4.2.1.33), no gene assigned.
- 3-Isopropylmalate <=> H2O + 2-Isopropylmaleate in the cytosol. 3-Isopropylmalate hydro-lyase (EC 4.2.1.33), no gene assigned.